Nitrogen metabolism in Bacillus atrophaeus 1013 1
Subsystem of AGORA2 Bacillus atrophaeus 1013 1, a genome-scale metabolic model of Bacillus atrophaeus 1013 1, version 2.01. It holds 4 reactions and 3 genes.

1. nitric oxide dioxygenase, EC 1.14.12.17
   NADH + 2 Nitric oxide + 2 O2 → H+ + NAD+ + 2 Nitrate  (cytosol)
   Genes: 723888.3.3868_88.peg

2. nitrate reductase NADH, EC 1.7.1.1
   H+ + NADH + Nitrate → H2O + NAD+ + Nitrite  (cytosol)
   Genes: 723888.3.376_35.peg or 723888.3.377_34.peg

3. nitrate reductase NADPH, EC 1.7.1.3
   H+ + NADPH + Nitrate → H2O + NADP+ + Nitrite  (cytosol)
   Genes: 723888.3.376_35.peg or 723888.3.377_34.peg

4. nitric oxide dioxygenase, EC 1.14.12.17
   NADPH + 2 Nitric oxide + 2 O2 → H+ + NADP+ + 2 Nitrate  (cytosol)
   Genes: 723888.3.3868_88.peg

Genes: 723888.3.3868_88.peg, 723888.3.376_35.peg, 723888.3.377_34.peg